A KEGG organism pathway
Organism: Thermus thermophilus HB8 (Prokaryotes > Bacteria > Deinococcota > Thermus)
Projected from a reference pathway through KEGG orthologs, so not all of it need apply to this organism.

Reaction sequence 1:
1. ADP => dADP. dADP + Thioredoxin disulfide + H2O <=> Thioredoxin + ADP (R02017, EC 1.17.4.1). Catalysed by ribonucleoside-diphosphate reductase alpha chain: TTHA0075, TTHB209; ribonucleoside-diphosphate reductase beta chain: TTHB208.
2. dADP <=> dATP. ATP + dADP <=> ADP + dATP (R01137, EC 2.7.4.6). Catalysed by nucleoside-diphosphate kinase: TTHA0188.
3. New starting compound: GDP => dGDP. dGDP + Thioredoxin disulfide + H2O <=> GDP + Thioredoxin (R02019, EC 1.17.4.1). Catalysed by ribonucleoside-diphosphate reductase alpha chain: TTHA0075, TTHB209; ribonucleoside-diphosphate reductase beta chain: TTHB208.
4. dGDP <=> dGTP. ATP + dGDP <=> ADP + dGTP (R01857, EC 2.7.4.6). Catalysed by nucleoside-diphosphate kinase: TTHA0188.
5. New starting compound: CDP => dCDP. dCDP + Thioredoxin disulfide + H2O <=> Thioredoxin + CDP (R02024, EC 1.17.4.1). Catalysed by ribonucleoside-diphosphate reductase alpha chain: TTHA0075, TTHB209; ribonucleoside-diphosphate reductase beta chain: TTHB208.
6. dCDP <=> dCTP. ATP + dCDP <=> ADP + dCTP (R02326, EC 2.7.4.6). Catalysed by nucleoside-diphosphate kinase: TTHA0188.
7. New starting compound: UDP <=> dUDP. dUDP + Thioredoxin disulfide + H2O <=> Thioredoxin + UDP (R02018, EC 1.17.4.1). Catalysed by ribonucleoside-diphosphate reductase alpha chain: TTHA0075, TTHB209; ribonucleoside-diphosphate reductase beta chain: TTHB208.
8. dUDP <=> dUTP. ATP + dUDP <=> ADP + dUTP (R02331, EC 2.7.4.6). Catalysed by nucleoside-diphosphate kinase: TTHA0188.

Reaction sequence 2:
1. IMP => Xanthosine 5'-phosphate. IMP + NAD+ + H2O <=> Xanthosine 5'-phosphate + NADH + H+ (R01130, EC 1.1.1.205). Catalysed by IMP dehydrogenase: TTHA0432.
2. Xanthosine 5'-phosphate => GMP. ATP + Xanthosine 5'-phosphate + Ammonia <=> AMP + Diphosphate + GMP (R01230, EC 6.3.5.2). Catalysed by GMP synthase (glutamine-hydrolysing): TTHA1552. Alternatively: ATP + Xanthosine 5'-phosphate + L-Glutamine + H2O <=> AMP + Diphosphate + GMP + L-Glutamate (R01231, EC 6.3.5.2). Catalysed by GMP synthase (glutamine-hydrolysing): TTHA1552.
3. GMP <=> GDP. ATP + GMP <=> ADP + GDP (R00332, EC 2.7.4.8). Catalysed by guanylate kinase: TTHA1562.
4. GDP <=> GTP. ATP + GDP <=> ADP + GTP (R00330, EC 2.7.4.6). Catalysed by nucleoside-diphosphate kinase: TTHA0188.

Reaction sequence 3:
1. UMP <=> UDP. ATP + UMP <=> ADP + UDP (R00158, EC 2.7.4.22). Catalysed by uridylate kinase: TTHA0859.
2. UDP <=> UTP. ATP + UDP <=> ADP + UTP (R00156, EC 2.7.4.6). Catalysed by nucleoside-diphosphate kinase: TTHA0188.
3. UTP => CTP. ATP + UTP + Ammonia <=> ADP + Orthophosphate + CTP (R00571, EC 6.3.4.2). Catalysed by CTP synthase: TTHA1466. Alternatively: ATP + UTP + L-Glutamine + H2O <=> ADP + Orthophosphate + CTP + L-Glutamate (R00573, EC 6.3.4.2). Catalysed by CTP synthase: TTHA1466.
4. CTP <=> CDP. ATP + CDP <=> ADP + CTP (R00570, EC 2.7.4.6). Catalysed by nucleoside-diphosphate kinase: TTHA0188.

Reaction sequence 4:
1. IMP => N6-(1,2-Dicarboxyethyl)-AMP. GTP + IMP + L-Aspartate <=> GDP + Orthophosphate + N6-(1,2-Dicarboxyethyl)-AMP (R01135, EC 6.3.4.4). Catalysed by adenylosuccinate synthase: TTHA0222.
2. N6-(1,2-Dicarboxyethyl)-AMP => AMP. N6-(1,2-Dicarboxyethyl)-AMP <=> Fumarate + AMP (R01083, EC 4.3.2.2). Catalysed by adenylosuccinate lyase: TTHA1513.
3. AMP <=> ADP. ATP + AMP <=> 2 ADP (R00127, EC 2.7.4.3). Catalysed by adenylate kinase: TTHA1671.
4. ADP <=> ATP. ATP + NDP <=> ADP + Nucleoside triphosphate (R00331, EC 2.7.4.6). Catalysed by nucleoside-diphosphate kinase: TTHA0188.

Reaction sequence 5 (genes listed for only part of it):
1. UDP <=> dUDP. Reaction R02018 (TTHA0075, TTHB209, TTHB208), as in step 7 of reaction sequence 1.
2. dUDP <=> dUTP. Reaction R02331 (TTHA0188), as in step 8 of reaction sequence 1.
3. dUTP => dUMP. Reaction R02100. No gene is listed for this step.
4. dUMP => dTMP. 5,10-Methylenetetrahydrofolate + dUMP + NADPH + H+ <=> Tetrahydrofolate + dTMP + NADP+ (R06613, EC 2.1.1.148). Catalysed by thymidylate synthase (FAD): TTHA1096.
5. dTMP => dTDP. ATP + dTMP <=> ADP + dTDP (R02094, EC 2.7.4.9). Catalysed by dTMP kinase: TTHA1607.
6. dTDP <=> dTTP. ATP + dTDP <=> ADP + dTTP (R02093, EC 2.7.4.6). Catalysed by nucleoside-diphosphate kinase: TTHA0188.

Reaction sequence 6 (genes listed for only part of it):
1. AMP => IMP. Reaction R00181. No gene is listed for this step.
2. IMP => Inosine. IMP + H2O <=> Inosine + Orthophosphate (R01126, EC 3.1.3.5). Catalysed by 5'/3'-nucleotidase: TTHB070; 5'-nucleotidase / UDP-sugar diphosphatase: TTHA1328.
3. From the substrate of step 1: AMP => Adenosine. AMP + H2O <=> Adenosine + Orthophosphate (R00183, EC 3.1.3.5). Catalysed by 5'/3'-nucleotidase: TTHB070; 5'-nucleotidase / UDP-sugar diphosphatase: TTHA1328.
4. Adenosine => Inosine. Adenosine + H2O <=> Inosine + Ammonia (R01560, EC 3.5.4.4). Catalysed by purine-nucleoside/S-methyl-5'-thioadenosine phosphorylase / adenosine deaminase: TTHA0362.
5. Inosine <=> Hypoxanthine. Inosine + Orthophosphate <=> Hypoxanthine + alpha-D-Ribose 1-phosphate (R01863, EC 2.4.2.1). Catalysed by purine-nucleoside phosphorylase: TTHA0562; purine-nucleoside phosphorylase: TTHA1435; purine-nucleoside/S-methyl-5'-thioadenosine phosphorylase / adenosine deaminase: TTHA0362.
6. Hypoxanthine => Xanthine. Reaction R01768 or R01769. No gene is listed for this step.
7. Xanthine => Urate. Reaction R02103 or R02107. No gene is listed for this step.

Reaction sequence 7 (genes listed for only part of it):
1. GMP => Guanosine. GMP + H2O <=> Guanosine + Orthophosphate (R01227, EC 3.1.3.5). Catalysed by 5'/3'-nucleotidase: TTHB070; 5'-nucleotidase / UDP-sugar diphosphatase: TTHA1328.
2. Guanosine <=> Guanine. Guanosine + Orthophosphate <=> Guanine + alpha-D-Ribose 1-phosphate (R02147, EC 2.4.2.1). Catalysed by purine-nucleoside phosphorylase: TTHA0562; purine-nucleoside phosphorylase: TTHA1435; purine-nucleoside/S-methyl-5'-thioadenosine phosphorylase / adenosine deaminase: TTHA0362.
3. Guanine => Xanthine. Reaction R01676. No gene is listed for this step.
4. Xanthine => Urate. Reaction R02103 or R02107. No gene is listed for this step.

Further reactions:
- Adenine <=> AMP. AMP + Diphosphate <=> Adenine + 5-Phospho-alpha-D-ribose 1-diphosphate (R00190, EC 2.4.2.7). Catalysed by adenine phosphoribosyltransferase: TTHA1613, TTHA1614.
- Hypoxanthine => IMP. IMP + Diphosphate <=> Hypoxanthine + 5-Phospho-alpha-D-ribose 1-diphosphate (R01132, EC 2.4.2.8). Catalysed by hypoxanthine phosphoribosyltransferase: TTHA0220.
- dGTP => Deoxyguanosine. dGTP + H2O <=> Deoxyguanosine + Triphosphate (R01856, EC 3.1.5.1). Catalysed by dGTPase: TTHA0412.
- dGMP => Deoxyguanosine. dGMP + H2O <=> Deoxyguanosine + Orthophosphate (R01968, EC 3.1.3.5). Catalysed by 5'/3'-nucleotidase: TTHB070; 5'-nucleotidase / UDP-sugar diphosphatase: TTHA1328.
- Deoxyguanosine <=> Guanine. Deoxyguanosine + Orthophosphate <=> Guanine + 2-Deoxy-D-ribose 1-phosphate (R01969, EC 2.4.2.1). Catalysed by purine-nucleoside phosphorylase: TTHA0562; purine-nucleoside phosphorylase: TTHA1435.
- Guanine => GMP. GMP + Diphosphate <=> Guanine + 5-Phospho-alpha-D-ribose 1-diphosphate (R01229, EC 2.4.2.8). Catalysed by hypoxanthine phosphoribosyltransferase: TTHA0220.
- dGMP <=> dGDP. ATP + dGMP <=> ADP + dGDP (R02090, EC 2.7.4.8). Catalysed by guanylate kinase: TTHA1562.
- Uracil => UMP. UMP + Diphosphate <=> Uracil + 5-Phospho-alpha-D-ribose 1-diphosphate (R00966, EC 2.4.2.9). Catalysed by uracil phosphoribosyltransferase: TTHA1312; pyrimidine operon attenuation protein / uracil phosphoribosyltransferase: TTHA0783.
- UMP => Uridine. UMP + H2O <=> Uridine + Orthophosphate (R00963, EC 3.1.3.5). Catalysed by 5'/3'-nucleotidase: TTHB070; 5'-nucleotidase / UDP-sugar diphosphatase: TTHA1328.
- Uridine => UMP. ATP + Uridine <=> ADP + UMP (R00964, EC 2.7.1.48). Catalysed by uridine kinase: TTHA0578.
- Uridine => UMP. GTP + Uridine <=> GDP + UMP (R00968, EC 2.7.1.48). Catalysed by uridine kinase: TTHA0578.
- CMP => Cytidine. CMP + H2O <=> Cytidine + Orthophosphate (R00511, EC 3.1.3.5). Catalysed by 5'/3'-nucleotidase: TTHB070; 5'-nucleotidase / UDP-sugar diphosphatase: TTHA1328.
- Cytidine => CMP. ATP + Cytidine <=> ADP + CMP (R00513, EC 2.7.1.48). Catalysed by uridine kinase: TTHA0578.
- CMP <=> CDP. ATP + CMP <=> ADP + CDP (R00512, EC 2.7.4.25). Catalysed by CMP/dCMP kinase: TTHA0458.
- Cytidine => CMP. GTP + Cytidine <=> GDP + CMP (R00517, EC 2.7.1.48). Catalysed by uridine kinase: TTHA0578.
- Cytidine => Uridine. Cytidine + H2O <=> Uridine + Ammonia (R01878, EC 3.5.4.5). Catalysed by cytidine deaminase: TTHA0735.
- dUMP => dUDP. ATP + dUMP <=> ADP + dUDP (R02098, EC 2.7.4.9). Catalysed by dTMP kinase: TTHA1607.
- dUMP => Deoxyuridine. dUMP + H2O <=> Deoxyuridine + Orthophosphate (R02102, EC 3.1.3.5). Catalysed by 5'/3'-nucleotidase: TTHB070; 5'-nucleotidase / UDP-sugar diphosphatase: TTHA1328.
- dCMP => Deoxycytidine. dCMP + H2O <=> Deoxycytidine + Orthophosphate (R01664, EC 3.1.3.5). Catalysed by 5'/3'-nucleotidase: TTHB070; 5'-nucleotidase / UDP-sugar diphosphatase: TTHA1328.
- dCMP <=> dCDP. ATP + dCMP <=> ADP + dCDP (R01665, EC 2.7.4.25). Catalysed by CMP/dCMP kinase: TTHA0458.
- Deoxycytidine => Deoxyuridine. Deoxycytidine + H2O <=> Deoxyuridine + Ammonia (R02485, EC 3.5.4.5). Catalysed by cytidine deaminase: TTHA0735.
- dCTP => dUTP. dCTP + H2O <=> dUTP + Ammonia (R02325, EC 3.5.4.13). Catalysed by dCTP deaminase: TTHA0130.
- dTMP => Thymidine. dTMP + H2O <=> Thymidine + Orthophosphate (R01569, EC 3.1.3.5). Catalysed by 5'/3'-nucleotidase: TTHB070; 5'-nucleotidase / UDP-sugar diphosphatase: TTHA1328.
- Thymidine <=> Thymine. Thymidine + Orthophosphate <=> Thymine + 2-Deoxy-D-ribose 1-phosphate (R01570, EC 2.4.2.4). Catalysed by thymidine phosphorylase: TTHA1771.
- dTTP => dTMP. dTTP + H2O <=> dTMP + Diphosphate (R11323, EC 3.6.1.-). Catalysed by nucleoside triphosphate pyrophosphatase: TTHA1188.
- Adenosine <=> Adenine. Adenosine + Orthophosphate <=> Adenine + alpha-D-Ribose 1-phosphate (R01561, EC 2.4.2.1). Catalysed by purine-nucleoside phosphorylase: TTHA0562; purine-nucleoside phosphorylase: TTHA1435; purine-nucleoside/S-methyl-5'-thioadenosine phosphorylase / adenosine deaminase: TTHA0362.
- Xanthine => Xanthosine 5'-phosphate. Xanthosine 5'-phosphate + Diphosphate <=> Xanthine + 5-Phospho-alpha-D-ribose 1-diphosphate (R02142, EC 2.4.2.8). Catalysed by hypoxanthine phosphoribosyltransferase: TTHA0220.
- Xanthosine 5'-phosphate => Xanthosine. Xanthosine 5'-phosphate + H2O <=> Xanthosine + Orthophosphate (R02719, EC 3.1.3.5). Catalysed by 5'/3'-nucleotidase: TTHB070; 5'-nucleotidase / UDP-sugar diphosphatase: TTHA1328.
- Xanthosine <=> Xanthine. Xanthosine + Orthophosphate <=> Xanthine + alpha-D-Ribose 1-phosphate (R02297, EC 2.4.2.1). Catalysed by purine-nucleoside phosphorylase: TTHA0562; purine-nucleoside phosphorylase: TTHA1435.
- UTP => UMP. UTP + H2O <=> UMP + Diphosphate (R00662, EC 3.6.1.-). Catalysed by nucleoside triphosphate pyrophosphatase: TTHA1188.
- CTP => CMP. CTP + H2O <=> CMP + Diphosphate (R00515, EC 3.6.1.-). Catalysed by nucleoside triphosphate pyrophosphatase: TTHA1188.
- XTP => Xanthosine 5'-phosphate. XTP + H2O <=> Xanthosine 5'-phosphate + Diphosphate (R02720, EC 3.6.1.66). Catalysed by XTP/dITP diphosphohydrolase: TTHA1654.
- dIDP <=> dITP. ATP + dIDP <=> ADP + dITP (R03530, EC 2.7.4.6). Catalysed by nucleoside-diphosphate kinase: TTHA0188.
- dITP => 2'-Deoxyinosine 5'-phosphate. dITP + H2O <=> 2'-Deoxyinosine 5'-phosphate + Diphosphate (R03531, EC 3.6.1.66). Catalysed by XTP/dITP diphosphohydrolase: TTHA1654.
- 2'-Deoxyinosine 5'-phosphate => Deoxyinosine. 2'-Deoxyinosine 5'-phosphate + H2O <=> Deoxyinosine + Orthophosphate (R12958, EC 3.1.3.5). Catalysed by 5'/3'-nucleotidase: TTHB070; 5'-nucleotidase / UDP-sugar diphosphatase: TTHA1328.
- Deoxyinosine <=> Hypoxanthine. Deoxyinosine + Orthophosphate <=> Hypoxanthine + 2-Deoxy-D-ribose 1-phosphate (R02748, EC 2.4.2.1). Catalysed by purine-nucleoside phosphorylase: TTHA0562; purine-nucleoside phosphorylase: TTHA1435.
- IDP <=> ITP. ATP + IDP <=> ADP + ITP (R00722, EC 2.7.4.6). Catalysed by nucleoside-diphosphate kinase: TTHA0188.
- dAMP <=> dADP. ATP + dAMP <=> ADP + dADP (R01547, EC 2.7.4.3). Catalysed by adenylate kinase: TTHA1671.
- dAMP => Deoxyadenosine. dAMP + H2O <=> Deoxyadenosine + Orthophosphate (R02088, EC 3.1.3.5). Catalysed by 5'/3'-nucleotidase: TTHB070; 5'-nucleotidase / UDP-sugar diphosphatase: TTHA1328.
- Deoxyadenosine <=> Adenine. Deoxyadenosine + Orthophosphate <=> Adenine + 2-Deoxy-D-ribose 1-phosphate (R02557, EC 2.4.2.1). Catalysed by purine-nucleoside phosphorylase: TTHA0562; purine-nucleoside phosphorylase: TTHA1435.

This pathway is Nucleotide metabolism - Thermus thermophilus HB8.
KEGG pathway ttj01232
Class: Pathway map

Modules complete in this genome:
- Adenine ribonucleotide biosynthesis, IMP => ADP,ATP (M00049)
- Guanine ribonucleotide biosynthesis, IMP => GDP,GTP (M00050)
- Pyrimidine ribonucleotide biosynthesis, UMP => UDP/UTP,CDP/CTP (M00052)
- Deoxyribonucleotide biosynthesis, ADP/GDP/CDP/UDP => dATP/dGTP/dCTP/dUTP (M00053)
